Organism: Mus musculus
Category: Metabolic

Steps
1. NADH + Dihydroxyacetone phosphate + Hydrogen Ion => NAD + Glycerol 3-phosphate; enzyme: Glycerol-3-phosphate dehydrogenase [NAD(+)], cytoplasmic (Gpd1)
2. Heneicosanoyl-CoA + Glycerol 3-phosphate => Coenzyme A + LPA(21:0/0:0); enzyme: Glycerol-3-phosphate acyltransferase 1, mitochondrial (Gpam)
3. Transport: LPA(21:0/0:0) [Mitochondrial Outer Membrane] => LPA(21:0/0:0) [Endoplasmic Reticulum Membrane]
4. LPA(21:0/0:0) + Lauroyl-CoA => Coenzyme A + PA(21:0/12:0); enzyme: 1-acyl-sn-glycerol-3-phosphate acyltransferase beta (Agpat2)
5. Water + PA(21:0/12:0) => DG(21:0/12:0/0:0) + Phosphate; enzyme: Phosphatidate phosphatase LPIN1 (Lpin1)
6. DG(21:0/12:0/0:0) + Isopentadecanoyl-CoA => Coenzyme A + TG(21:0/12:0/i-15:0); enzyme: Diacylglycerol O-acyltransferase 1 (Dgat1)

Linked pathways
Glycolysis via Dihydroxyacetone phosphate

Proteins
Diacylglycerol O-acyltransferase 1 (Dgat1, Q9Z2A7); Glycerol-3-phosphate acyltransferase 1, mitochondrial (Gpam, Q61586); Phosphatidate phosphatase LPIN1 (Lpin1, Q91ZP3); 1-acyl-sn-glycerol-3-phosphate acyltransferase beta (Agpat2, Q8K3K7); Glycerol-3-phosphate dehydrogenase [NAD(+)], cytoplasmic (Gpd1, P13707)

Metabolites
Coenzyme A; DG(21:0/12:0/0:0); Dihydroxyacetone phosphate; Glycerol 3-phosphate; Heneicosanoyl-CoA; Hydrogen Ion; Isopentadecanoyl-CoA; LPA(21:0/0:0); Lauroyl-CoA; NAD; NADH; PA(21:0/12:0); Phosphate; TG(21:0/12:0/i-15:0); Water

Description
A triglyceride (TG, triacylglycerol, TAG, or triacylglyceride) is an ester derived from glycerol and three fatty acids. Triglycerides are the main constituents of body fat in humans and other animals, as well as vegetable fat. They are also present in the blood to enable the bidirectional transference of adipose fat and blood glucose from the liver, and are a major component of human skin oils (Wikipedia). De novo biosynthesis of triglycerides is also known as the phosphatidic acid pathway, and it is mainly associated with the liver and adipose tissue. All membrane-localized enzymes are coloured dark green in the image. First, dihydroxyacetone phosphate (or glycerone phosphate) from glycolysis is used by the cytosolic enzyme glycerol-3-phosphate dehydrogenase [NAD(+)] to synthesize sn-glycerol 3-phosphate. Second, the mitochondrial outer membrane enzyme glycerol-3-phosphate acyltransferase esterifies an acyl-group to the sn-1 position of sn-glycerol 3-phosphate to form 1-acyl-sn-glycerol 3-phosphate (lysophosphatidic acid or LPA). The next three steps are localized to the endoplasmic reticulum membrane. The enzyme 1-acyl-sn-glycerol-3-phosphate acyltransferase converts LPA into phosphatidic acid (1,2-diacyl-sn-glycerol 3-phosphate) by esterifying an acyl-group to the sn-2 position of the glycerol backbone. Next, magnesium-dependent phosphatidate phosphatase catalyzes the conversion of phosphatidic acid into diacylglycerol. Last, the enzyme diacylglycerol O-acyltransferase synthesizes triacylglycerol from diacylglycerol and a fatty acyl-CoA.

Pathway: De Novo Triacylglycerol Biosynthesis TG(21:0/12:0/i-15:0) (SMP0102133, PW103173)